One subsystem of Escherichia coli K12 SEED model (migp11/consistency-analysis), a genome-scale metabolic model of Escherichia coli K-12: 4 reactions and 4 genes.

1. ATP:D-glucose 6-phosphotransferase, EC 2.7.1.1
   ATP + beta-D-Glucose ⇌ ADP + beta-D-Glucose 6-phosphate  (cytosol)
   Genes: peg.2361

2. ATP:alpha-D-glucose-1-phosphate adenyltransferase, EC 2.7.7.27
   ATP + Glucose-1-phosphate ⇌ PPi + ADPglucose  (cytosol)
   Genes: peg.3364

3. UTP:alpha-D-glucose-1-phosphate uridylyltransferase, EC 2.7.7.9
   UTP + Glucose-1-phosphate ⇌ PPi + UDP-glucose  (cytosol)
   Genes: (peg.1223) or (peg.2018)

4. ATP:D-glucose 6-phosphotransferase, EC 2.7.1.1
   ATP + D-Glucose ⇌ ADP + D-glucose-6-phosphate  (cytosol)
   Genes: peg.2361

Genes: peg.2361, peg.3364, peg.1223, peg.2018

Subsystem: Sucrose Metabolism